One subsystem of Lactobacillus plantarum 4_3 (Tjmoutinho/Lactobacillus), a genome-scale metabolic model of Lactiplantibacillus plantarum 4_3: 5 reactions and 5 genes.
The model file names no subsystems; reactions are grouped by the subsystem or pathway that their identifiers have in BiGG, VMH, KEGG or MetaCyc, so a group may be only a fragment of its pathway.

1. L-cysteinylglycine dipeptidase, EC 3.4.11.1, 3.4.11.2, 3.4.11.23
   H2O + Cys-Gly <-> Glycine + L-Cysteine  (cytosol)
   Genes: 1382366_._3_._peg_._101 or 1382366_._3_._peg_._2385

2. gamma-L-Glutamyl-L-cysteine:glycine ligase (ADP-forming), EC 6.3.2.3
   ATP + Glycine + gamma-Glutamylcysteine -> ADP + Phosphate + GSH + H+  (cytosol)
   Genes: 1382366_._3_._peg_._1239

3. Glutathione:hydrogen-peroxide oxidoreductase, EC 1.11.1.9
   H2O2 + 2 GSH -> 2 H2O + Oxidized glutathione  (cytosol)
   Genes: 1382366_._3_._peg_._72 or 1382366_._3_._peg_._72

4. Thiosulfate:thiol sulfurtransferase, EC 2.8.1.3
   2 GSH + H2S2O3 <-> H+ + Sulfite + Oxidized glutathione + H2S  (cytosol)
   Genes: 1382366_._3_._peg_._2892

5. L-Glutamate:L-cysteine gamma-ligase (ADP-forming), EC 6.3.2.2
   ATP + L-Glutamate + L-Cysteine -> ADP + Phosphate + H+ + gamma-Glutamylcysteine  (cytosol)
   Genes: 1382366_._3_._peg_._1239

Subsystem: Glutathione metabolism